mycolate biosynthesis in an organism or community that the file does not name
Subsystem of CAG-269_sp904384245 (ParkinsonLab/Chicken_microbiome), a genome-scale metabolic model of an organism or community that the file does not name. It holds 54 reactions and 6 genes.

1. Dodecanoyl-[acyl-carrier protein]:malonyl-CoA C-acyltransferase(decarboxylating, oxoacyl- and enoyl-reducing) (rxn05324_c0), EC 1.3.1.9
   H+ + NADH + (2E)-Dodecenoyl-[acp] → NAD + Dodecanoyl-ACP  (cytosol)
   Genes: k141_244_6061_6792 or k141_342_10596_9121 or k141_147_5747_4971

2. dodecanoyl-[acyl-carrier-protein]:malonyl-[acyl-carrier-protein] C-acyltransferase (decarboxylating) (rxn05345_c0), EC 2.3.1.179, 2.3.1.41
   H+ + Dodecanoyl-ACP + Malonyl-acyl-carrierprotein- → CO2 + 3-oxotetradecanoyl-acp + ACP  (cytosol)
   Genes: k141_244_6061_6792 or k141_342_10596_9121 or k141_244_6920_8146 or k141_244_4059_4934

3. (3R)-3-Hydroxytetradecanoyl-[acyl-carrier-protein]:NADP+ oxidoreductase (rxn05342_c0), EC 2.3.1.85, 2.3.1.86
   NADP + HMA ⇌ H+ + NADPH + 3-oxotetradecanoyl-acp  (cytosol)
   Genes: k141_244_6061_6792 or k141_342_10596_9121

4. acetyl-CoA:[acyl-carrier-protein] S-acetyltransferase (rxn05349_c0), EC 2.3.1.85, 2.3.1.86
   Acetyl-CoA + ACP ⇌ CoA + Acetyl-ACP  (cytosol)
   Genes: k141_244_6061_6792 or k141_342_10596_9121 or k141_244_4059_4934

5. Acyl-[acyl-carrier-protein]:malonyl-[acyl-carrier-protein] C-acyltransferase (decarboxylating) (rxn05347_c0), EC 2.3.1.179, 2.3.1.41
   H+ + Malonyl-acyl-carrierprotein- + Acetyl-ACP → CO2 + Acetoacetyl-ACP + ACP  (cytosol)
   Genes: k141_244_6061_6792 or k141_342_10596_9121 or k141_244_6920_8146 or k141_244_4059_4934

6. (3R)-3-Hydroxybutanoyl-[acyl-carrier protein]:NADP+ oxidoreductase (rxn05339_c0), EC 2.3.1.85, 2.3.1.86
   NADP + (R)-3-Hydroxybutanoyl-[acyl-carrier protein] ⇌ H+ + NADPH + Acetoacetyl-ACP  (cytosol)
   Genes: k141_244_6061_6792 or k141_342_10596_9121

7. Malonyl-CoA:[acyl-carrier-protein] S-malonyltransferase (rxn05465_c0), EC 2.3.1.39
   Malonyl-CoA + ACP → CoA + Malonyl-acyl-carrierprotein-  (cytosol)
   Genes: k141_244_6061_6792 or k141_342_10596_9121 or k141_244_5035_5940

8. Octanoyl-[acyl-carrier protein]:malonyl-[acyl-carrier-protein] C-acyltransferase (decarboxylating) (rxn05343_c0), EC 2.3.1.179, 2.3.1.41
   H+ + Octanoyl-ACP + Malonyl-acyl-carrierprotein- → CO2 + 3-oxodecanoyl-acp + ACP  (cytosol)
   Genes: k141_244_6061_6792 or k141_342_10596_9121 or k141_244_6920_8146 or k141_244_4059_4934

9. (3R)-3-Hydroxydecanoyl-[acyl-carrier-protein]:NADP+ oxidoreductase (rxn05338_c0), EC 2.3.1.85, 2.3.1.86
   H+ + NADPH + 3-oxodecanoyl-acp → NADP + (R)-3-Hydroxydecanoyl-[acyl-carrier protein]  (cytosol)
   Genes: k141_244_6061_6792 or k141_342_10596_9121

10. (3R)-3-Hydroxybutanoyl-[acyl-carrier-protein] hydro-lyase (rxn05333_c0), EC 2.3.1.85, 2.3.1.86
   (R)-3-Hydroxydecanoyl-[acyl-carrier protein] ⇌ H2O + (2E)-Decenoyl-[acp]  (cytosol)
   Genes: k141_244_6061_6792 or k141_342_10596_9121

11. Decanoyl-[acyl-carrier protein]:malonyl-CoA C-acyltransferase(decarboxylating, oxoacyl- and enoyl-reducing) (rxn05327_c0), EC 1.3.1.9
   H+ + NADH + (2E)-Decenoyl-[acp] → NAD + Decanoyl-ACP  (cytosol)
   Genes: k141_244_6061_6792 or k141_342_10596_9121 or k141_147_5747_4971

12. Decanoyl-[acyl-carrier protein]:malonyl-[acyl-carrier-protein] C-acyltransferase (decarboxylating) (rxn05348_c0), EC 2.3.1.179, 2.3.1.41
   H+ + Decanoyl-ACP + Malonyl-acyl-carrierprotein- → CO2 + 3-oxododecanoyl-acp + ACP  (cytosol)
   Genes: k141_244_6061_6792 or k141_342_10596_9121 or k141_244_6920_8146 or k141_244_4059_4934

13. (3R)-3-Hydroxydodecanoyl-[acyl-carrier-protein]:NADP+ oxidoreductase (rxn05340_c0), EC 2.3.1.85, 2.3.1.86
   NADP + D-3-Hydroxydodecanoyl-[acp] ⇌ H+ + NADPH + 3-oxododecanoyl-acp  (cytosol)
   Genes: k141_244_6061_6792 or k141_342_10596_9121

14. Tetradecanoyl-[acyl-carrier protein]:malonyl-[acyl-carrier-protein] C-acyltransferase (decarboxylating) (rxn05344_c0), EC 2.3.1.179, 2.3.1.41
   H+ + Myristoyl-ACP + Malonyl-acyl-carrierprotein- → CO2 + 3-oxohexadecanoyl-acp + ACP  (cytosol)
   Genes: k141_244_6061_6792 or k141_342_10596_9121 or k141_244_6920_8146 or k141_244_4059_4934

15. (3R)-3-Hydroxypalmitoyl-[acyl-carrier-protein]:NADP+ oxidoreductase (rxn05336_c0), EC 2.3.1.85, 2.3.1.86
   NADP + R-3-hydroxypalmitoyl-acyl-carrierprotein- ⇌ H+ + NADPH + 3-oxohexadecanoyl-acp  (cytosol)
   Genes: k141_244_6061_6792 or k141_342_10596_9121

16. butyryl-[acyl-carrier protein]:malonyl-[acyl-carrier-protein] C-acyltransferase (decarboxylating) (rxn05346_c0), EC 2.3.1.179, 2.3.1.41
   H+ + Butyryl-ACP + Malonyl-acyl-carrierprotein- → CO2 + 3-Oxohexanoyl-[acp] + ACP  (cytosol)
   Genes: k141_244_6061_6792 or k141_342_10596_9121 or k141_244_6920_8146 or k141_244_4059_4934

17. (3R)-3-Hydroxyhexanoyl-[acyl-carrier-protein]:NADP+ oxidoreductase (rxn05337_c0), EC 2.3.1.85, 2.3.1.86
   NADP + D-3-Hydroxyhexanoyl-[acp] ⇌ H+ + NADPH + 3-Oxohexanoyl-[acp]  (cytosol)
   Genes: k141_244_6061_6792 or k141_342_10596_9121

18. hexanoyl-[acyl-carrier protein]:malonyl-[acyl-carrier-protein] C-acyltransferase (decarboxylating) (rxn05350_c0), EC 2.3.1.179, 2.3.1.41
   H+ + Hexanoyl-ACP + Malonyl-acyl-carrierprotein- → CO2 + 3-oxooctanoyl-acp + ACP  (cytosol)
   Genes: k141_244_6061_6792 or k141_342_10596_9121 or k141_244_6920_8146 or k141_244_4059_4934

19. (3R)-3-Hydroxyoctanoyl-[acyl-carrier-protein]:NADP+ oxidoreductase (rxn05341_c0), EC 2.3.1.85, 2.3.1.86
   NADP + (R)-3-Hydroxyoctanoyl-[acyl-carrier protein] ⇌ H+ + NADPH + 3-oxooctanoyl-acp  (cytosol)
   Genes: k141_244_6061_6792 or k141_342_10596_9121

20. 3-oxoacyl-[acyl-carrier-protein] synthase (n-C12:1) (rxn07997_c0), EC 2.3.1.179, 2.3.1.41
   H+ + Malonyl-acyl-carrierprotein- + cis-dec-3-enoyl-[acyl-carrier protein] → CO2 + ACP + 3-oxo-cis-dodec-5-enoyl-[acyl-carrier protein]  (cytosol)
   Genes: k141_244_6920_8146

21. 3-oxoacyl-[acyl-carrier-protein] synthase (n-C14:1) (rxn07998_c0), EC 2.3.1.179, 2.3.1.41
   H+ + Malonyl-acyl-carrierprotein- + cis-dodec-5-enoyl-[acyl-carrier protein] → CO2 + ACP + 3-oxo-cis-myristol-7-eoyl-[acyl-carrier protein]  (cytosol)
   Genes: k141_244_6920_8146

22. 3-oxoacyl-[acyl-carrier-protein] synthase (n-C16:1) (rxn08000_c0), EC 2.3.1.179, 2.3.1.41
   H+ + Malonyl-acyl-carrierprotein- + Tetradecenoyl-ACP → CO2 + ACP + 3-oxo-cis-palm-9-eoyl-[acyl-carrier protein]  (cytosol)
   Genes: k141_244_6920_8146

23. 3-oxoacyl-[acyl-carrier-protein] synthase (n-C18:0) (rxn08001_c0), EC 2.3.1.179, 2.3.1.41
   H+ + Malonyl-acyl-carrierprotein- + Palmitoyl-ACP → CO2 + ACP + 3-Oxooctadecanoyl-[acyl-carrier protein]  (cytosol)
   Genes: k141_244_6920_8146

24. 3-oxoacyl-[acyl-carrier-protein] synthase (n-C18:1) (rxn08002_c0), EC 2.3.1.179, 2.3.1.41
   H+ + Malonyl-acyl-carrierprotein- + Hexadecenoyl-ACP → CO2 + ACP + 3-oxo-cis-vacc-11-enoyl-[acyl-carrier protein]  (cytosol)
   Genes: k141_244_6920_8146

25. b-ketoacyl synthetase (Iso-C14:0) (rxn13667_c0), EC 2.3.1.179, 2.3.1.41
   12 H+ + 8 NADPH + 4 Malonyl-acyl-carrierprotein- + Iso-C6:0 ACP → 4 H2O + 4 CO2 + 8 NADP + 4 ACP + Iso-C14:0 ACP  (cytosol)
   Genes: k141_244_6920_8146

26. b-ketoacyl synthetase (Iso-C15:0) (rxn13668_c0), EC 2.3.1.179, 2.3.1.41
   12 H+ + 8 NADPH + 4 Malonyl-acyl-carrierprotein- + Iso-C7:0 ACP → 4 H2O + 4 CO2 + 8 NADP + 4 ACP + iso-C15:0 ACP  (cytosol)
   Genes: k141_244_6920_8146

27. b-ketoacyl synthetase (C15:0) (rxn13669_c0), EC 2.3.1.179, 2.3.1.41
   15 H+ + 10 NADPH + 5 Malonyl-acyl-carrierprotein- + Fatty Acid (n-C5:0 ACP) → 5 H2O + 5 CO2 + 10 NADP + 5 ACP + pentadecanoyl-ACP (n-C15:0ACP)  (cytosol)
   Genes: k141_244_6920_8146

28. b-ketoacyl synthetase (Iso-C16:0) (rxn13671_c0), EC 2.3.1.179, 2.3.1.41
   15 H+ + 10 NADPH + 5 Malonyl-acyl-carrierprotein- + Iso-C6:0 ACP → 5 H2O + 5 CO2 + 10 NADP + 5 ACP + Iso-C16:0 ACP  (cytosol)
   Genes: k141_244_6920_8146

29. b-ketoacyl synthetase (C17:0) (rxn13673_c0), EC 2.3.1.179, 2.3.1.41
   18 H+ + 12 NADPH + 6 Malonyl-acyl-carrierprotein- + Fatty Acid (n-C5:0 ACP) → 6 H2O + 6 CO2 + 12 NADP + 6 ACP + heptadecanoyl-ACP (n-C17:0ACP)  (cytosol)
   Genes: k141_244_6920_8146

30. MALONYL-ACPDECARBOX-RXN (rxn27984_c0), EC 2.3.1.179, 2.3.1.41
   H+ + Malonyl-acyl-carrierprotein- → CO2 + Acetyl-ACP  (cytosol)
   Genes: k141_244_6920_8146

31. (3R)-3-Hydroxybutanoyl-[acyl-carrier-protein] hydro-lyase (rxn05329_c0), EC 4.2.1.59, 4.2.1.58, 4.2.1.60, 4.2.1.61
   (R)-3-Hydroxybutanoyl-[acyl-carrier protein] → H2O + But-2-enoyl-[acyl-carrier protein]  (cytosol)

32. Butyryl-[acyl-carrier protein]:malonyl-CoA C-acyltransferase(decarboxylating, oxoacyl- and enoyl-reducing) (rxn05322_c0), EC 1.3.1.9
   H+ + NADH + But-2-enoyl-[acyl-carrier protein] → NAD + Butyryl-ACP  (cytosol)
   Genes: k141_244_6061_6792 or k141_342_10596_9121 or k141_147_5747_4971

33. 3-hydroxyacyl-[acyl-carrier-protein] dehydratase (n-C4:0) (rxn07981_c0), EC 4.2.1.59, 4.2.1.58, 4.2.1.60, 4.2.1.61
   (R)-3-Hydroxyacyl-[acyl-carrier protein] ⇌ H2O + But-2-enoyl-[acyl-carrier protein]  (cytosol)

34. (3R)-3-Hydroxybutanoyl-[acyl-carrier-protein] hydro-lyase (rxn05330_c0), EC 2.3.1.85, 2.3.1.86
   D-3-Hydroxyhexanoyl-[acp] ⇌ H2O + (2E)-Hexenoyl-[acp]  (cytosol)
   Genes: k141_244_6061_6792 or k141_342_10596_9121

35. Hexanoyl-[acyl-carrier protein]:malonyl-CoA C-acyltransferase(decarboxylating, oxoacyl- and enoyl-reducing) (rxn05326_c0), EC 1.3.1.9
   H+ + NADH + (2E)-Hexenoyl-[acp] → NAD + Hexanoyl-ACP  (cytosol)
   Genes: k141_244_6061_6792 or k141_342_10596_9121 or k141_147_5747_4971

36. (3R)-3-Hydroxypalmitoyl-[acyl-carrier-protein] hydro-lyase (rxn05332_c0), EC 2.3.1.85, 2.3.1.86
   R-3-hydroxypalmitoyl-acyl-carrierprotein- ⇌ H2O + (2E)-Hexadecenoyl-[acp]  (cytosol)
   Genes: k141_244_6061_6792 or k141_342_10596_9121

37. Hexadecanoyl-[acyl-carrier protein]:malonyl-CoA C-acyltransferase(decarboxylating, oxoacyl- and enoyl-reducing) (rxn05328_c0), EC 1.3.1.9
   H+ + NADH + (2E)-Hexadecenoyl-[acp] → NAD + hexadecanoyl-acp  (cytosol)
   Genes: k141_244_6061_6792 or k141_342_10596_9121 or k141_147_5747_4971

38. trans hexadecenoyl-[acp] reductase (rxn08392_c0), EC 1.3.1.9
   H+ + NADH + (2E)-Hexadecenoyl-[acp] → NAD + Palmitoyl-ACP  (cytosol)
   Genes: k141_147_5747_4971

39. (3R)-3-Hydroxybutanoyl-[acyl-carrier-protein] hydro-lyase (rxn05334_c0), EC 2.3.1.85, 2.3.1.86
   (R)-3-Hydroxyoctanoyl-[acyl-carrier protein] → H2O + (2E)-Octenoyl-[acp]  (cytosol)
   Genes: k141_244_6061_6792 or k141_342_10596_9121

40. Octanoyl-[acyl-carrier protein]:malonyl-CoA C-acyltransferase(decarboxylating, oxoacyl- and enoyl-reducing) (rxn05325_c0), EC 1.3.1.9
   H+ + NADH + (2E)-Octenoyl-[acp] → NAD + Octanoyl-ACP  (cytosol)
   Genes: k141_244_6061_6792 or k141_342_10596_9121 or k141_147_5747_4971

41. (3R)-3-Hydroxypalmitoyl-[acyl-carrier-protein] hydro-lyase (rxn05335_c0), EC 2.3.1.85, 2.3.1.86
   HMA ⇌ H2O + (2E)-Tetradecenoyl-[acp]  (cytosol)
   Genes: k141_244_6061_6792 or k141_342_10596_9121

42. Tetradecanoyl-[acyl-carrier protein]:malonyl-CoA C-acyltransferase(decarboxylating, oxoacyl- and enoyl-reducing) (rxn05323_c0), EC 1.3.1.9
   H+ + NADH + (2E)-Tetradecenoyl-[acp] → NAD + Myristoyl-ACP  (cytosol)
   Genes: k141_244_6061_6792 or k141_342_10596_9121 or k141_147_5747_4971

43. acyl-[acyl-carrier-protein]:NAD+ oxidoreductase (rxn05994_c0), EC 1.3.1.9
   H+ + NADH + trans-2,3-Dehydroacyl-[acyl-carrier protein] → NAD + Acyl-[acyl-carrier protein]  (cytosol)
   Genes: k141_147_5747_4971

44. (3R)-3-Hydroxypalmitoyl-[acyl-carrier protein] hydro-lyase (rxn06698_c0), EC 4.2.1.59, 4.2.1.58, 4.2.1.60, 4.2.1.61
   R-3-hydroxypalmitoyl-acyl-carrierprotein- ⇌ H2O + 2-Hexadecenoyl-[acyl-carrier protein]  (cytosol)

45. rxn07579 (rxn07579_c0), EC 1.3.1.9
   H+ + NADH + (2E)-Octadecenoyl-[acp] → NAD + Stearoyl-[acyl-carrier protein]  (cytosol)
   Genes: k141_147_5747_4971

46. 3-hydroxyacyl-[acyl-carrier-protein] dehydratase (n-C12:1) (rxn07976_c0), EC 4.2.1.59, 4.2.1.58, 4.2.1.60, 4.2.1.61
   (R)-3-hydroxy-cis-dodec-5-enoyl-[acyl-carrier protein] → H2O + trans-3-cis-5-dodecenoyl-[acyl-carrier protein]  (cytosol)

47. enoyl-[acyl-carrier-protein] reductase (NADH) (n-C12:1) (rxn08386_c0), EC 1.3.1.9
   H+ + NADH + trans-3-cis-5-dodecenoyl-[acyl-carrier protein] ⇌ NAD + cis-dodec-5-enoyl-[acyl-carrier protein]  (cytosol)
   Genes: k141_147_5747_4971

48. 3-hydroxyacyl-[acyl-carrier-protein] dehydratase (n-C14:1) (rxn07977_c0), EC 4.2.1.59, 4.2.1.58, 4.2.1.60, 4.2.1.61
   (R)-3-hydroxy-cis-myristol-7-eoyl-[acyl-carrier protein] → H2O + trans-3-cis-7-myristoleoyl-[acyl-carrier protein]  (cytosol)

49. enoyl-[acyl-carrier-protein] reductase (NADH) (n-C14:1) (rxn08390_c0), EC 1.3.1.9
   H+ + NADH + trans-3-cis-7-myristoleoyl-[acyl-carrier protein] ⇌ NAD + Tetradecenoyl-ACP  (cytosol)
   Genes: k141_147_5747_4971

50. 3-hydroxyacyl-[acyl-carrier-protein] dehydratase (n-C16:1) (rxn07978_c0), EC 4.2.1.59, 4.2.1.58, 4.2.1.60, 4.2.1.61
   (R)-3-hydroxy-cis-palm-9-eoyl-[acyl-carrier protein] → H2O + trans-3-cis-9-palmitoleoyl-[acyl-carrier protein]  (cytosol)

51. enoyl-[acyl-carrier-protein] reductase (NADH) (n-C16:1) (rxn08394_c0), EC 1.3.1.9
   H+ + NADH + trans-3-cis-9-palmitoleoyl-[acyl-carrier protein] ⇌ NAD + Hexadecenoyl-ACP  (cytosol)
   Genes: k141_147_5747_4971

52. 3-hydroxyacyl-[acyl-carrier-protein] dehydratase (n-C18:0) (rxn07979_c0), EC 4.2.1.59, 4.2.1.58, 4.2.1.60, 4.2.1.61
   R-3-Hydroxyoctadecanoyl-acyl-carrierprotein- → H2O + trans-octadec-2-enoyl-[acyl-carrier protein]  (cytosol)

53. 3-hydroxyacyl-[acyl-carrier-protein] dehydratase (n-C18:1) (rxn07980_c0), EC 4.2.1.59, 4.2.1.58, 4.2.1.60, 4.2.1.61
   (R)-3-hydroxy-cis-vacc-11-enoyl-[acyl-carrier protein] → H2O + trans-3-cis-11-vacceoyl-[acyl-carrier protein]  (cytosol)

54. enoyl-[acyl-carrier-protein] reductase (NADH) (n-C18:1) (rxn08398_c0), EC 1.3.1.9
   H+ + NADH + trans-3-cis-11-vacceoyl-[acyl-carrier protein] ⇌ NAD + Octadecenoyl-ACP  (cytosol)
   Genes: k141_147_5747_4971

Genes: k141_244_6061_6792, k141_342_10596_9121, k141_147_5747_4971, k141_244_6920_8146, k141_244_4059_4934, k141_244_5035_5940